Generated by homology with MetaCyc database (JunGeng/Microbiota-D3): UMP biosynthesis III
Organism: Oribacterium sinus F0268
4 reactions and 6 genes.

1. dihydroorotase;dihydrooratase, EC 3.5.2.3
   (S)-dihydroorotate + H2O <-> N-carbamoyl-L-aspartate + H+  (system)
   Genes: WP_040648692.1

2. orotidine-5'-phosphate decarboxylase;orotidine 5'-phosphate decarboxylase, EC 4.1.1.23
   orotidine 5'-phosphate + H+ -> CO2 + UMP  (system)
   Genes: WP_007156788.1

3. dihydroorotate dehydrogenase, EC 1.3.1.14
   (S)-dihydroorotate + NAD+ -> NADH + orotate + H+  (system)
   Genes: WP_040648688.1 or WP_040648690.1 or WP_040649567.1

4. orotate phosphoribosyltransferase, EC 2.4.2.10
   orotidine 5'-phosphate + diphosphate <-> orotate + 5-phospho-alpha-D-ribose 1-diphosphate  (system)
   Genes: WP_007156787.1